A KEGG organism pathway
Organism: Lactobacillus sp. IBH004 (Prokaryotes > Bacteria > Bacilli > Lactobacillus)
Projected from a reference pathway through KEGG orthologs, so not all of it need apply to this organism.
Only part of this genome's gene assignments is listed here.

Reactions:
  Acetyl-CoA <=> Acetyl phosphate. Acetyl-CoA + Orthophosphate <=> CoA + Acetyl phosphate (R00230, EC 2.3.1.8). Catalysed by phosphate acetyltransferase: pta (LDX54_07625).
  Phosphoenolpyruvate => Pyruvate. ATP + Pyruvate <=> ADP + Phosphoenolpyruvate (R00200, EC 2.7.1.40). Catalysed by pyruvate kinase: pyk (LDX54_06760).
  Pyruvate => Acetyl phosphate. Pyruvate + Orthophosphate + Oxygen <=> Acetyl phosphate + Hydrogen peroxide + CO2 (R00207, EC 1.2.3.3). Catalysed by pyruvate oxidase: spxB (LDX54_01895).
  Acetyl phosphate => Acetate. Acetyl phosphate + H2O <=> Acetate + Orthophosphate (R00317, EC 3.6.1.7). Catalysed by acylphosphatase: LDX54_05235.
  Phosphoenolpyruvate => Pyruvate. Nucleoside triphosphate + Pyruvate <=> NDP + Phosphoenolpyruvate (R02320, EC 2.7.1.40). Catalysed by pyruvate kinase: pyk.

This pathway is Pyruvate metabolism - Lactobacillus sp. IBH004.
KEGG pathway lach00620
Class: Metabolism > Carbohydrate metabolism

Modules complete in this genome:
  Phosphate acetyltransferase-acetate kinase pathway, acetyl-CoA => acetate (M00579)
